Organism: Homo sapiens
Category: Metabolic

Summary
A triglyceride (TG, triacylglycerol, TAG, or triacylglyceride) is an ester derived from glycerol and three fatty acids. Triglycerides are the main constituents of body fat in humans and other animals, as well as vegetable fat. They are also present in the blood to enable the bidirectional transference of adipose fat and blood glucose from the liver, and are a major component of human skin oils. (Wikipedia) De novo biosynthesis of triglycerides is also known as the phosphatidic acid pathway, and it is mainly associated with the liver and adipose tissue. All membrane-localized enzymes are coloured dark green in the image. First, dihydroxyacetone phosphate (or glycerone phosphate) from glycolysis is used by the cytosolic enzyme glycerol-3-phosphate dehydrogenase [NAD(+)] to synthesize sn-glycerol 3-phosphate. Second, the mitochondrial outer membrane enzyme glycerol-3-phosphate acyltransferase esterifies an acyl-group to the sn-1 position of sn-glycerol 3-phosphate to form 1-acyl-sn-glycerol 3-phosphate (lysophosphatidic acid or LPA). The next three steps are localized to the endoplasmic reticulum membrane. The enzyme 1-acyl-sn-glycerol-3-phosphate acyltransferase converts LPA into phosphatidic acid (1,2-diacyl-sn-glycerol 3-phosphate) by esterifying an acyl-group to the sn-2 position of the glycerol backbone. Next, magnesium-dependent phosphatidate phosphatase catalyzes the conversion of phosphatidic acid into diacylglycerol. Last, the enzyme diacylglycerol O-acyltransferase synthesizes triacylglycerol from diacylglycerol and a fatty acyl-CoA.

Proteins
Glycerol-3-phosphate acyltransferase 1, mitochondrial (GPAM, Q9HCL2); Glycerol-3-phosphate dehydrogenase [NAD(+)], cytoplasmic (GPD1, P21695); 1-acyl-sn-glycerol-3-phosphate acyltransferase alpha (AGPAT1, Q99943); Diacylglycerol O-acyltransferase 1 (DGAT1, O75907); Phosphatidate phosphatase LPIN1 (LPIN1, Q14693)

Metabolites
Coenzyme A; DG(22:0/8:0/0:0); Dihydroxyacetone phosphate; Docosanoyl-CoA; Glycerol 3-phosphate; Hydrogen Ion; Isohexadecanoyl-CoA; LPA(22:0/0:0); NAD; NADH; Octanoyl-CoA; PA(22:0/8:0); Phosphate; TG(22:0/8:0/i-16:0); Water

Reactions and transport
1. NADH + Dihydroxyacetone phosphate + Hydrogen Ion => NAD + Glycerol 3-phosphate; catalyst: Glycerol-3-phosphate dehydrogenase [NAD(+)], cytoplasmic (GPD1)
2. Docosanoyl-CoA + Glycerol 3-phosphate => Coenzyme A + LPA(22:0/0:0); catalyst: Glycerol-3-phosphate acyltransferase 1, mitochondrial (GPAM)
3. Octanoyl-CoA + LPA(22:0/0:0) => Coenzyme A + PA(22:0/8:0); catalyst: 1-acyl-sn-glycerol-3-phosphate acyltransferase alpha (AGPAT1)
4. Water + PA(22:0/8:0) => DG(22:0/8:0/0:0) + Phosphate; catalyst: Phosphatidate phosphatase LPIN1 (LPIN1)
5. Isohexadecanoyl-CoA + DG(22:0/8:0/0:0) => Coenzyme A + TG(22:0/8:0/i-16:0); catalyst: Diacylglycerol O-acyltransferase 1 (DGAT1)

Linked pathways
Glycolysis via Dihydroxyacetone phosphate

References
PMID 18238778, PMID 21873652, PMID 16214399, PMID 8944226, PMID 24549054, PMID 7772607, PMID 14702039, PMID 17974005

Pathway: De Novo Triacylglycerol Biosynthesis TG(22:0/8:0/i-16:0) (SMP0036326, PW037228)